One subsystem of AGORA2 Bdellovibrio bacteriovorus SSB218315, a genome-scale metabolic model of Bdellovibrio bacteriovorus SSB218315, version 2.01: 13 reactions and 10 genes.

1. Adenosylhomocysteinase, EC 3.3.1.1
   S-Adenosyl-L-homocysteine + H2O ⇌ Adenosine + L-homocysteine  (cytosol)
   Genes: B9G79_RS12125

2. O-Acetyl-L-homoserine acetate-lyase, EC 2.5.1.49
   O-Acetyl-L-homoserine + Reduced thioredoxin + thiosulfate(2-) ⇌ Acetate + H+ + L-homocysteine + Sulfite + Oxidized thioredoxin  (cytosol)
   Genes: B9G79_RS11835

3. cysteine synthase (Thiosulfate), EC 2.5.1.47
   O-Acetyl-L-serine + Reduced thioredoxin + thiosulfate(2-) ⇌ Acetate + L-cysteine + H+ + Sulfite + Oxidized thioredoxin  (cytosol)
   Genes: B9G79_RS10430

4. Cysteine Desulfhydrase, EC 4.4.1.1
   L-cysteine + H2O → Hydrogen sulfide + Ammonium + Pyruvate  (cytosol)
   Genes: B9G79_RS00685

5. O-acetylhomoserine (thiol)-lyase, EC 2.5.1.49
   O-Acetyl-L-homoserine + Hydrogen sulfide → Acetate + H+ + L-homocysteine  (cytosol)
   Genes: B9G79_RS11835

6. Cystathionine Beta-Synthase, EC 4.2.1.22
   L-homocysteine + L-serine → L-cystathionine + H2O  (cytosol)
   Genes: B9G79_RS00680

7. Cystathionine G-Lyase, EC 4.4.1.1
   L-cystathionine + H2O → 2-Oxobutanoate + L-cysteine + Ammonium  (cytosol)
   Genes: B9G79_RS00685

8. cysteine synthase, EC 2.5.1.47
   O-Acetyl-L-serine + Hydrogen sulfide → Acetate + L-cysteine + H+  (cytosol)
   Genes: B9G79_RS10430

9. O-succinylhomoserine lyase (H2S), irreversible, EC 4.2.99.9
   Hydrogen sulfide + O-Succinyl-L-homoserine → H+ + L-homocysteine + Succinate  (cytosol)
   Genes: B9G79_RS11835

10. L-methionine-S-oxide reductase, reversible, EC 1.8.4.13, 1.8.4.14
   L-Methionine Sulfoxide + Reduced thioredoxin ⇌ H2O + L-methionine + Oxidized thioredoxin  (cytosol)
   Genes: B9G79_RS13340

11. Methionine Adenosyltransferase, EC 2.5.1.6
   ATP + H2O + L-methionine → S-Adenosyl-L-methionine + phosphate + Diphosphate  (cytosol)
   Genes: B9G79_RS14265

12. S-adenosylhomocysteine nucleosidase reversible, EC 3.2.2.9
   S-Adenosyl-L-homocysteine + H2O ⇌ Adenine + S-Ribosyl-L-homocysteine  (cytosol)
   Genes: (B9G79_RS06045 or B9G79_RS14285) and (B9G79_RS14285 or B9G79_RS06045)

13. Serine acetyltransferase (EC 2.3.1.30)
   Acetyl-CoA + L-serine → O-Acetyl-L-serine + CoA  (cytosol)
   Genes: B9G79_RS03790

Subsystem: Methionine and cysteine metabolism